Aromatic Compounds Degradation, Toluene Pathway in an organism or community that the file does not name
Subsystem of SRR9220259.asm1 (Gibbons-Lab/2021_microbiome_course_data), a genome-scale metabolic model of an organism or community that the file does not name. It holds 10 reactions and 1 gene.
The model file names no subsystems; reactions are grouped by the subsystem or pathway that their identifiers have in BiGG, VMH, KEGG or MetaCyc, so a group may be only a fragment of its pathway.

- H+ + NADH + O2 + P-methyltoluene => 4-methylbenzyl alcohol + H2O + NAD+ in the cytosol. Toluene monooxygenase  pWW0 (EC 1.14.13.-), no gene assigned.
- 4-methylbenzyl alcohol + NAD+ => P-methylbenzaldehyde + H+ + NADH in the cytosol. Benzyl alcohol dehydrogenase (EC 1.1.1.21, 1.1.1.90), no gene assigned.
- P-methylbenzaldehyde + H2O + NAD+ => 2 H+ + NADH + P-toluate in the cytosol. Benzaldehyde dehydrogenase (EC 1.2.1.28, 1.2.1.3, 1.2.1.7), no gene assigned.
- H+ + NADH + O2 + P-toluate => Cis-1,2-Dihydroxy-4-methylcyclohexa-3,5-diene-1-carboxylate + NAD+ in the cytosol. Benzoate 1 2 dioxygenase (EC 1.14.12.-, 1.14.12.10), no gene assigned.
- Cis-1,2-Dihydroxy-4-methylcyclohexa-3,5-diene-1-carboxylate + NAD+ => 4-Methylcatechol + CO2 + NADH in the cytosol. 1 2 dihydrodihydroxybenzoate dehydrogenase (EC 1.3.1.67), no gene assigned.
- 4-Methylcatechol + O2 => H+ + 2-Hydroxy-5-methyl-cis,cis-muconic semialdehyde in the cytosol. Catechol 2 3 dioxygenase (EC 1.13.11.2), no gene assigned.
- H2O + 2-Hydroxy-5-methyl-cis,cis-muconic semialdehyde => 2-Hydroxy-cis-hex-2,4-dienoate + Formate + H+ in the cytosol. 2 hydroxymuconic semi aldehyde  p xylene (EC 3.7.1.9), no gene assigned.
- 2-Hydroxy-cis-hex-2,4-dienoate + H2O => 4-Hydroxy-2-oxohexanoic acid in the cytosol. 2 oxopent 4 enoate hydratase p xylene (EC 4.2.1.132, 4.2.1.80), no gene assigned.
- 4-Hydroxy-2-oxohexanoic acid => Propanal + Pyruvate in the cytosol. 4-hydroxy-2-oxopentanoate aldolase(p-xylene) (EC 4.1.2.n4, 4.1.3.39, 4.1.3.43), encoded by k141_197_11.
- H+ + NADH + O2 + Toluene => Benzyl alcohol + H2O + NAD+ in the cytosol. Toluene monooxygenase  pWW0 (EC 1.14.13, 1.14.13.), no gene assigned.